One subsystem of AGORA2 Enterococcus faecium E2297, a genome-scale metabolic model of Enterococcus faecium E2297, version 2.01: 6 reactions and 8 genes.

reaction | equation | compartment | EC | gene rule | PMID
Alanine Racemase | L-alanine ⇌ D-alanine | cytosol | 5.1.1.1 | 1138920.3.1508.peg | -
D-alanine--D-alanine ligase (EC 6.3.2.4) | 2 D-alanine + ATP → ADP + D-Alanyl-D-alanine + proton + hydrogenphosphate | cytosol | 6.3.2.4 | - | -
Argininosuccinate Lyase | N(omega)-(L-Arginino)succinate ⇌ L-arginine + Fumarate | cytosol | 4.3.2.1 | 1138920.3.856_25.peg | -
Asparagine Synthase (Glutamine-Hydrolysing) | L-aspartate + ATP + L-glutamine + Water → AMP + L-asparagine + L-glutamate + proton + Diphosphate | cytosol | 6.3.5.4 | 1138920.3.2197_11.peg | -
L-Asparagine Amidohydrolase / Cyanoamino Acid Metabolism / Nitrogen Metabolism Ec:3.5.1.1 Ec:3.5.1.38 | L-asparagine + Water → L-aspartate + Ammonium | cytosol | 3.5.1.38 | 1138920.3.1017_15.peg | -
Aspartate Transaminase | 2-Oxoglutarate + L-aspartate ⇌ L-glutamate + Oxaloacetate | cytosol | 2.6.1.1 | 1138920.3.1126.peg or 1138920.3.1975.peg or 1138920.3.2493.peg or 1138920.3.283.peg | -

Genes: 1138920.3.1508.peg, 1138920.3.856_25.peg, 1138920.3.2197_11.peg, 1138920.3.1126.peg, 1138920.3.1975.peg, 1138920.3.2493.peg, 1138920.3.283.peg, 1138920.3.1017_15.peg

Subsystem: Alanine and aspartate metabolism